Zeatin biosynthesis in Cutibacterium acnes HL082PA1
Subsystem of AGORA2 Cutibacterium acnes HL082PA1, a genome-scale metabolic model of Cutibacterium acnes HL082PA1, version 2.01. It holds 3 reactions and 3 genes.

reaction | equation | compartment | EC | gene rule | PMID
2-Isopentenyl-diphosphate:ATP delta2-isopentenyltransferase | ATP + Dimethylallyl diphosphate + H+ ⇌ Isopentenyladenosine-5-triphosphate + Diphosphate | cytosol | - | HMPREF9618_RS08945 or WP_002517047.1 | -
O-Acetyl-L-serine acetate-lyase (adding N6-substituted adenine) | O-Acetyl-L-serine + trans-Zeatin ⇌ Acetate + H+ + Lupinate | cytosol | - | WP_002518303.1 | -
2-Isopentenyl-diphosphate:ADP delta2-isopentenyltransferase | ADP + Dimethylallyl diphosphate + H+ ⇌ Isopnetenyladenosine-5-diphosphate + Diphosphate | cytosol | - | WP_002517047.1 or HMPREF9618_RS08945 | -